Path2Models BMID000000140671: Histidine metabolism
Organism: Clostridium botulinum (strain Okra / Type B1)
13 reactions and 25 genes.
The model assigns no subsystems; reactions are grouped by the KEGG pathway of their KEGG reaction, so a group may be only a fragment of its pathway. Arrows are two-way because the pipeline did not curate directions.

- H2O + N(tele)-methylhistaminium + dioxygen ⇌ NH4(+) + hydrogen peroxide + 1-methylimidazole-4-acetaldehyde in the intracellular. N-Methylhistamine:oxygen oxidoreductase (deaminating) (copper-containing) (EC 1.4.3.4), encoded by CLD_3371.
- ATP + 5-phosphoribosyl diphosphate ⇌ diphosphate(3-) + 1-(5-phospho-D-ribosyl)-ATP in the intracellular. 1-(5-phospho-D-ribosyl)-ATP:diphosphate phospho-alpha-D-ribosyl-transferase (EC 2.4.2.17), encoded by CLD_2986 or CLD_2987 or MetaCyc_GCNI_1626_MONOMER or MetaCyc_GCNI_1627_MONOMER.
- H(+) + diphosphate(3-) + 1-(5-phosphoribosyl)-5'-AMP ⇌ 1-(5-phospho-D-ribosyl)-ATP + H2O in the intracellular. Phosphoribosyl-ATP pyrophosphohydrolase (EC 3.6.1.31), encoded by CLD_2978 or MetaCyc_GCNI_1635_MONOMER.
- 3-(imidazol-4-yl)-2-oxopropyl phosphate(2-) + L-glutamate ⇌ L-histidinol phosphate(1-) + 2-oxoglutarate in the intracellular. 5-Amino-2-oxopentanoate:2-oxoglutarate aminotransferase (EC 2.6.1.9), encoded by CLD_2981 or MetaCyc_GCNI_1632_MONOMER.
- L-histidinol(1+) + phosphate ⇌ L-histidinol phosphate(1-) + H2O in the intracellular. L-Histidinol-phosphate phosphohydrolase (EC 3.1.3.15), encoded by CLD_1994 or MetaCyc_GCNI_2612_MONOMER.
- 3-(imidazol-4-yl)-2-oxopropyl phosphate(2-) + H2O ⇌ D-erythro-1-(imidazol-4-yl)glycerol 3-phosphate(2-) in the intracellular. D-erythro-1-(Imidazol-4-yl)glycerol 3-phosphate hydro-lyase (EC 4.2.1.19), encoded by CLD_2984 or MetaCyc_GCNI_1629_MONOMER.
- H(+) + D-erythro-1-(imidazol-4-yl)glycerol 3-phosphate(2-) + 5-amino-1-(5-phospho-D-ribosyl)imidazole-4-carboxamide(2-) + L-glutamate ⇌ 5-[(5-phospho-1-deoxy-D-ribulos-1-ylimino)methylamino]-1-(5-phospho-D-ribosyl)imidazole-4-carboxamide + L-glutamine zwitterion in the intracellular. R04558 (EC 2.4.2.-, 4.1.3.-), encoded by CLD_2980 or CLD_2983 or MetaCyc_GCNI_1630_MONOMER or MetaCyc_GCNI_1633_MONOMER.
- 1-(5-phospho-D-ribosyl)-5-[(5-phospho-D-ribosylamino)methylideneamino]imidazole-4-carboxamide(4-) ⇌ 5-[(5-phospho-1-deoxy-D-ribulos-1-ylimino)methylamino]-1-(5-phospho-D-ribosyl)imidazole-4-carboxamide in the intracellular. N-(5'-Phospho-D-ribosylformimino)-5-amino-1- (5''-phospho-D-ribosyl)-4-imidazolecarboxamide ketol-isomerase (EC 5.3.1.16), encoded by CLD_2982 or MetaCyc_GCNI_1631_MONOMER.
- 1-(5-phospho-D-ribosyl)-5-[(5-phospho-D-ribosylamino)methylideneamino]imidazole-4-carboxamide(4-) ⇌ 1-(5-phosphoribosyl)-5'-AMP + H2O in the intracellular. 1-(5-phospho-D-ribosyl)-AMP 1,6-hydrolase (EC 3.5.4.19), encoded by CLD_2979 or MetaCyc_GCNI_1634_MONOMER.
- H(+) + S-adenosyl-L-homocysteine + N(pros)-methyl-L-histidine ⇌ L-histidine zwitterion + S-adenosyl-L-methionine in the intracellular. S-adenosyl-L-methionine:L-histidine N-methyltransferase (EC 2.1.1.-), encoded by CLD_1683.
- H2O + L-histidinal + NAD(+) ⇌ 2 H(+) + NADH(2-) + L-histidine zwitterion in the intracellular. L-histidinal:NAD+ oxidoreductase (EC 1.1.1.23), encoded by CLD_2985 or MetaCyc_GCNI_1628_MONOMER.
- 2 H(+) + NADH(2-) + imidazole-4-acetate ⇌ imidazole-4-acetaldehyde + H2O + NAD(+) in the intracellular. Imidazole acetaldehyde:NAD+ oxidoreductase (EC 1.2.1.3), encoded by CLD_3461.
- H(+) + NADH(2-) + L-histidinal ⇌ L-histidinol(1+) + NAD(+) in the intracellular. L-Histidinol:NAD+ oxidoreductase (EC 1.1.1.23), encoded by CLD_2985 or MetaCyc_GCNI_1628_MONOMER.

Genes: CLD_3461, CLD_3371, CLD_2986, CLD_2987, MetaCyc_GCNI_1626_MONOMER, MetaCyc_GCNI_1627_MONOMER, CLD_2985, MetaCyc_GCNI_1628_MONOMER, CLD_1994, MetaCyc_GCNI_2612_MONOMER, CLD_2981, MetaCyc_GCNI_1632_MONOMER, CLD_2984, MetaCyc_GCNI_1629_MONOMER, CLD_2982, MetaCyc_GCNI_1631_MONOMER, CLD_2979, MetaCyc_GCNI_1634_MONOMER, CLD_2978, MetaCyc_GCNI_1635_MONOMER, CLD_2980, CLD_2983, MetaCyc_GCNI_1630_MONOMER, MetaCyc_GCNI_1633_MONOMER, CLD_1683